Lactobacillus crispatus strain UMNLC10 (Tjmoutinho/Lactobacillus): D-Glutamine and D-glutamate metabolism
Organism: Lactobacillus crispatus
3 reactions and 3 genes.
The model file names no subsystems; reactions are grouped by the subsystem or pathway that their identifiers have in BiGG, VMH, KEGG or MetaCyc, so a group may be only a fragment of its pathway.

- L-Glutamate <-> D-Glutamate in the cytosol. glutamate racemase (EC 5.1.1.3), encoded by 47770__SBML_DOTKSBML_DOT__peg_._1913 or 47770__SBML_DOTKSBML_DOT__peg_._1786.
- ATP + D-Glutamate + UDP-N-acetylmuramoyl-L-alanine -> ADP + Phosphate + H+ + UDP-N-acetylmuramoyl-L-alanyl-D-glutamate in the cytosol. UDP-N-acetylmuramoyl-L-alanine:D-glutamate ligase(ADP-forming) (EC 6.3.2.9), encoded by 47770__SBML_DOTKSBML_DOT__peg_._360.
- ATP + L-Alanine + UDP-MurNAc -> ADP + Phosphate + H+ + UDP-N-acetylmuramoyl-L-alanine in the cytosol. UDP-N-acetylmuramate:L-alanine ligase (ADP-forming) (EC 6.3.2.8), no gene assigned.

Genes: 47770__SBML_DOTKSBML_DOT__peg_._360, 47770__SBML_DOTKSBML_DOT__peg_._1913, 47770__SBML_DOTKSBML_DOT__peg_._1786